Lactobacillus rhamnosus E800 (Tjmoutinho/Lactobacillus): Porphyrin and chlorophyll metabolism
Organism: Lacticaseibacillus rhamnosus
14 reactions and 3 genes.
The model file names no subsystems; reactions are grouped by the subsystem or pathway that their identifiers have in BiGG, VMH, KEGG or MetaCyc, so a group may be only a fragment of its pathway.

reaction | equation | compartment | EC | gene rule | PMID
rxn06937_c: L-Glutamate:tRNA(Glu) ligase (AMP-forming) | ATP + L-Glutamate + tRNA-Glu -> PPi + AMP + H+ + L-Glutamyl-tRNA-Glu | cytosol | 6.1.1.17, 6.1.1.24 | 1457191_._3_._peg_._2061 | -
rxn02303_c: Coproporphyrinogen:oxygen oxidoreductase(decarboxylating) | O2 + 2 H+ + CoproporphyrinogenIII <-> 2 H2O + 2 CO2 + ProtoporphyrinogenIX | cytosol | 1.3.3.3 | 1457191_._3_._peg_._672 | -
rxn00224_c: protoheme ferro-lyase (protoporphyrin-forming) | Protoporphyrin + Fe2+ <-> Heme + 2 H+ | cytosol | 4.99.1.1 | 1457191_._3_._peg_._2895 | -
rxn02304_c: Protoporphyrinogen-IX:oxygen oxidoreductase | 6 H2O + 2 Protoporphyrin -> 3 O2 + 2 ProtoporphyrinogenIX | cytosol | 1.3.3.4 | - | -
rxn02897_c: Nicotinate-nucleotide:dimethylbenzimidazole phospho-D-ribosyltransferase | Nicotinate ribonucleotide + Dimethylbenzimidazole -> H+ + Niacin + alpha-Ribazole 5'-phosphate | cytosol | 2.4.2.21 | - | -
rxn03150_c: alpha-ribazole 5-phosphate phosphatase | H2O + alpha-Ribazole 5'-phosphate -> Phosphate + alpha-Ribazole | cytosol | 3.1.3.73 | - | -
rxn03538_c: Adenosylcobalamin 5'-phosphate synthase | alpha-Ribazole + Adenosylcobinamide-GDP -> H+ + GMP + Calomide | cytosol | 2.7.8.26 | - | -
rxn05029_c: ATP:cobinamide Cobeta-adenosyltransferase | ATP + H+ + Cobinamide -> Triphosphate + Adenosyl cobinamide | cytosol | 2.5.1.17 | - | -
rxn04413_c: rxn04413 | GTP + Adenosyl cobinamide -> GDP + H+ + Adenosyl cobinamide phosphate | cytosol | 2.7.1.156 | - | -
rxn03537_c: Adenosyl cobinamide phosphate guanyltransferase | GTP + Adenosyl cobinamide phosphate -> PPi + H+ + Adenosylcobinamide-GDP | cytosol | 2.7.7.62 | - | -
rxn02288_c: Uroporphyrinogen-III carboxy-lyase | 4 CO2 + CoproporphyrinogenIII -> 4 H+ + UroporphyrinogenIII | cytosol | 4.1.1.37 | - | -
rxn02287_c: S-Adenosyl-L-methionine:uroporphyrin-III C-methyltransferase | 2 S-Adenosyl-L-methionine + UroporphyrinogenIII -> 2 S-Adenosyl-homocysteine + H+ + Precorrin 2 | cytosol | 2.1.1.107 | - | -
rxn02774_c: S-Adenosyl-L-methionine:uroporphyrin-III C-methyltransferase | NAD + Precorrin 2 -> NADH + 2 H+ + Sirohydrochlorin | cytosol | 1.3.1.76 | - | -
rxn02056_c: S-Adenosyl-L-methionine:uroporphyrin-III C-methyltransferase | Sirohydrochlorin + Fe2+ -> 2 H+ + Siroheme | cytosol | 4.99.1.4 | - | -